Pathway: Ubiquinone and other terpenoid-quinone biosynthesis - Chryseobacterium sp. PMSZPI
KEGG pathway chrr00130
Organism: Chryseobacterium sp. PMSZPI (Prokaryotes > Bacteria > Bacteroidota > Chryseobacterium)
Genes are placed on KEGG's reference pathway by orthology. The organism may not use every step.
Only part of this genome's gene assignments is listed here.
Class: Metabolism > Metabolism of cofactors and vitamins

Ubiquinone (UQ), also called coenzyme Q, and plastoquinone (PQ) are electron carriers in oxidative phosphorylation and photosynthesis, respectively. The quinoid nucleus of ubiquinone is derived from the shikimate pathway; 4-hydroxybenzoate is directly formed from chorismate in bacteria, while it can be formed from either chorismate or tyrosine in yeast. The following biosynthesis of terpenoid moiety involves reactions of prenylation, decarboxylation, and three hydroxylations alternating with three methylations. The order of these reactions are somewhat different between bacteria and yeast. Phylloquinone (vitamin K1), menaquinone (vitamin K2), and tocopherol (vitamin E) are fat-soluble vitamins. Phylloquinone is a compound present in all photosynthetic plants serving as a cofactor for photosystem I-mediated electron transport. Menaquinone is an obligatory component of the electron-transfer pathway in bacteria.

## Reactions
Isochorismate => 2-Succinyl-5-enolpyruvyl-6-hydroxy-3-cyclohexene-1-carboxylate. Isochorismate + 2-Oxoglutarate <=> 2-Succinyl-5-enolpyruvyl-6-hydroxy-3-cyclohexene-1-carboxylate + CO2 (R08165, EC 2.2.1.9). Catalysed by 2-succinyl-5-enolpyruvyl-6-hydroxy-3-cyclohexene-1-carboxylate synthase: menD (ACL0VS_08380).
1,4-Dihydroxy-2-naphthoate + all-trans-Polyprenyl diphosphate => Demethylmenaquinol. all-trans-Polyprenyl diphosphate + 1,4-Dihydroxy-2-naphthoate <=> Demethylmenaquinol + Diphosphate + CO2 (R10757, EC 2.5.1.74). Catalysed by 1,4-dihydroxy-2-naphthoate polyprenyltransferase: menA (ACL0VS_20345).
